Iron uptake and metabolism in an organism or community that the file does not name
Subsystem of P2_F11 (Mvgnu/glyclact), a genome-scale metabolic model of an organism or community that the file does not name. It holds 3 reactions and 3 genes.
The model file names no subsystems; reactions are grouped by the subsystem or pathway that their identifiers have in BiGG, VMH, KEGG or MetaCyc, so a group may be only a fragment of its pathway.

1. Iron transport from ferric dicitrate via ABC system  periplasm
   ATP [cytosol] + Fe(III)dicitrate [periplasm] + H2O [cytosol] → ADP [cytosol] + Fe(III)dicitrate [cytosol] + H+ [cytosol] + Phosphate [cytosol]
   Genes: PLHLHKII_00848 and PLHLHKII_00849 and PLHLHKII_00850

2. Ferric dicitrate chelation
   2 Citrate + Iron (Fe3+) ⇌ Fe(III)dicitrate  (cytosol)
   Genes: none (spontaneous)

3. Ferripyoverdine complex formation  P putida KT2440 specific
   Iron (Fe3+) + Pyoverdine P putida specific ⇌ Ferrypyoverdine P putida KT2440 specific  (extracellular space)
   Genes: none (spontaneous)